Transport, Outer Membrane Porin in an organism or community that the file does not name
Subsystem of iCW773_cbb (kaistsystemsbiology/MEResource), a genome-scale metabolic model of an organism or community that the file does not name. It holds 62 reactions and 14 genes.
The model file names no subsystems; reactions are grouped by the subsystem or pathway that their identifiers have in BiGG, VMH, KEGG or MetaCyc, so a group may be only a fragment of its pathway.

- meso-2,6-Diaminoheptanedioate [extracellular] <=> meso-2,6-Diaminoheptanedioate [cytoplasm]. meso-2,6-Diaminoheptanedioate transport via diffusion, no gene assigned.
- 3'-AMP [extracellular] <=> 3'-AMP [cytoplasm]. 3AMP transport via diffusion, no gene assigned.
- 3'-cmp [extracellular] <=> 3'-cmp [cytoplasm]. 3CMP transport via diffusion, no gene assigned.
- 3'-GMP [extracellular] <=> 3'-GMP [cytoplasm]. 3GMP transport via diffusion, no gene assigned.
- 3'-UMP [extracellular] <=> 3'-UMP [cytoplasm]. 3UMP transport via diffusion, no gene assigned.
- 4-Aminobutanoate [extracellular] <=> 4-Aminobutanoate [cytoplasm]. 4-aminobutyrate transport via diffusion, encoded by cg1165 [g712].
- Acetoacetate [extracellular] <=> Acetoacetate [cytoplasm]. acetoacetate transport via diffusion, encoded by cg0592 [g713] or cg0593 [g714].
- N-Acetyl-D-glucosamine 1-phosphate [extracellular] <=> N-Acetyl-D-glucosamine 1-phosphate [cytoplasm]. N-acetyl-D-glucosamine 1-phosphate transport via diffusion, no gene assigned.
- N-Acetyl-D-glucosamine [extracellular] <=> N-Acetyl-D-glucosamine [cytoplasm]. N-Acetyl-D-glucosamine transport via diffusion, no gene assigned.
- N-Acetyl-D-mannosamine [extracellular] <=> N-Acetyl-D-mannosamine [cytoplasm]. N-acetyl-D-mannosamine transport via diffusion, no gene assigned.
- O-Acetyl-L-serine [extracellular] <=> O-Acetyl-L-serine [cytoplasm]. O-Acetyl-L-serine transport via diffusion, no gene assigned.
- D-Alanyl-D-alanine [extracellular] <=> D-Alanyl-D-alanine [cytoplasm]. D-alanyl-D-alanine (DalaDala) transport via diffusion, no gene assigned.
- L-Alanine [extracellular] <=> L-Alanine [cytoplasm]. L-alanine transport via diffusion, no gene assigned.
- AMP [extracellular] <=> AMP [cytoplasm]. AMP transport via diffusion, no gene assigned.
- beta-Alanine [extracellular] <=> beta-Alanine [cytoplasm]. beta-alanine transport via diffusion, no gene assigned.
- Cys-Gly [extracellular] <=> Cys-Gly [cytoplasm]. L-Cysteinylglycine transport via diffusion, no gene assigned.
- Citrate [extracellular] <=> Citrate [cytoplasm]. citrate transport via diffusion, no gene assigned.
- Cu+ [extracellular] <=> Cu+ [cytoplasm]. copper (Cu+1) transport via diffusion, no gene assigned.
- Hydrogen cyanide [extracellular] <=> Hydrogen cyanide [cytoplasm]. Cyanide transport via diffusion, no gene assigned.
- D-Alanine [extracellular] <=> D-Alanine [cytoplasm]. D-Alanine transport via diffusion, no gene assigned.
- dAMP [extracellular] <=> dAMP [cytoplasm]. dAMP transport via diffusion, no gene assigned.
- dCMP [extracellular] <=> dCMP [cytoplasm]. dCMP transport via diffusion, no gene assigned.
- dGMP [extracellular] <=> dGMP [cytoplasm]. dGMP transport via diffusion, no gene assigned.
- Deoxyguanosine [extracellular] <=> Deoxyguanosine [cytoplasm]. deoxyguanosine transport via diffusion, no gene assigned.
- dIMP [extracellular] <=> dIMP [cytoplasm]. dIMP transport via diffusion, no gene assigned.
- Deoxyinosine [extracellular] <=> Deoxyinosine [cytoplasm]. deoxyinosine transport via diffusion, no gene assigned.
- Dimethyl sulfoxide [extracellular] <=> Dimethyl sulfoxide [cytoplasm]. Dimethyl sulfoxide transport via diffusion, no gene assigned.
- Dimethyl sulfide [extracellular] <=> Dimethyl sulfide [cytoplasm]. Dimethyl sulfide transport via diffusion, no gene assigned.
- dTMP [extracellular] <=> dTMP [cytoplasm]. dTMP transport via diffusion, no gene assigned.
- dUMP [extracellular] <=> dUMP [cytoplasm]. dUMP transport via diffusion, no gene assigned.
- Ethanolamine [extracellular] <=> Ethanolamine [cytoplasm]. ethanolamine transport via diffusion (extracellular), no gene assigned.
- D-Fructose 6-phosphate [extracellular] <=> D-Fructose 6-phosphate [cytoplasm]. fructose 6-phosphate transport via diffusion, no gene assigned.
- Fe3+ [extracellular] <=> Fe3+ [cytoplasm]. iron (III) transport via diffusion, no gene assigned.
- D-Fructose [extracellular] <=> D-Fructose [cytoplasm]. D-fructose transport via diffusion, no gene assigned.
- Fumarate [extracellular] <=> Fumarate [cytoplasm]. Fumarate transport via diffusion, no gene assigned.
- D-Glucose 1-phosphate [extracellular] <=> D-Glucose 1-phosphate [cytoplasm]. D-glucose 1-phosphate transport via diffusion, no gene assigned.
- sn-Glycero-3-phosphoethanolamine [extracellular] <=> sn-Glycero-3-phosphoethanolamine [cytoplasm]. glycero-3-phosphoethanolamine transport via diffusion, no gene assigned.
- Glycerophosphoglycerol [extracellular] <=> Glycerophosphoglycerol [cytoplasm]. glycerophoglycerol transport via diffusion, no gene assigned.
- sn-Glycero-3-phospho-1-inositol [extracellular] <=> sn-Glycero-3-phospho-1-inositol [cytoplasm]. glycero-3-phospho-1-inositol transport via diffusion, no gene assigned.
- Glycerophosphoserine [extracellular] <=> Glycerophosphoserine [cytoplasm]. glycerophosphserine transport via diffusion, no gene assigned.
- D-Glucose 6-phosphate [extracellular] <=> D-Glucose 6-phosphate [cytoplasm]. glucose 6-phosphate transport via diffusion, no gene assigned.
- alpha-D-Galactose 1-phosphate [extracellular] <=> alpha-D-Galactose 1-phosphate [cytoplasm]. D-galactose 1-phosphate transport via diffusion, no gene assigned.
- D-Glucosamine 6-phosphate [extracellular] <=> D-Glucosamine 6-phosphate [cytoplasm]. D-glucosamine 6-phosphate transport via diffusion, no gene assigned.
- D-Glucosamine [extracellular] <=> D-Glucosamine [cytoplasm]. D-glucosamine transport via diffusion, no gene assigned.
- D-Glucuronate 1-phosphate [extracellular] <=> D-Glucuronate 1-phosphate [cytoplasm]. D-glucuronate 1-phosphate transport via diffusion, no gene assigned.
- L-Glutamate [extracellular] <=> L-Glutamate [cytoplasm]. L-glutamate transport via diffusion, no gene assigned.
- Glycerol 3-phosphate [extracellular] <=> Glycerol 3-phosphate [cytoplasm]. Glycerol-3-phosphate transport via diffusion, no gene assigned.
- Glycine [extracellular] <=> Glycine [cytoplasm]. Glycine transport via diffusion, no gene assigned.
- GMP [extracellular] <=> GMP [cytoplasm]. GMP transport via diffusion, no gene assigned.
- Guanosine [extracellular] <=> Guanosine [cytoplasm]. guanosine transport via diffusion, no gene assigned.
- Reduced glutathione [extracellular] <=> Reduced glutathione [cytoplasm]. glutathione transport via diffusion, no gene assigned.
- Hydrogen sulfide [extracellular] <=> Hydrogen sulfide [cytoplasm]. h2s transport via diffusion, no gene assigned.
- L-Homoserine [extracellular] <=> L-Homoserine [cytoplasm]. L-homoserine transport via diffusion, no gene assigned.
- Sodium [extracellular] <=> Sodium [cytoplasm]. sodium transport via diffusion, no gene assigned.
- Nitrate [extracellular] <=> Nitrate [cytoplasm]. nitrate transport via diffusion, encoded by cg1438 [g734] or cg1440 [g735] or cg1441 [g736] or cg1454 [g737].
- Nitric oxide [extracellular] <=> Nitric oxide [cytoplasm]. nitric oxide transport via diffusion, no gene assigned.
- Superoxide anion [extracellular] <=> Superoxide anion [cytoplasm]. superoxide anion transport via diffusion, no gene assigned.
- O-Phospho-L-serine [extracellular] <=> O-Phospho-L-serine [cytoplasm]. phospho-L-serine transport via diffusion, encoded by cg0356 [g745] or cg0665 [g746] or cg0998 [g747] or cg1243 [g748].
- alpha-D-Ribose 5-phosphate [extracellular] <=> alpha-D-Ribose 5-phosphate [cytoplasm]. Ribose 5-phosphate transport via diffusion, encoded by cg1088 [g749] or cg1089 [g750].
- L-Xylulose [extracellular] <=> L-Xylulose [cytoplasm]. L-xylulose transport via diffusion, encoded by cg1412 [g726].
- Formate [cytoplasm] => Formate [extracellular]. Formate transport to extracellular, no gene assigned. Closed in the default model.
- L-Aspartate [cytoplasm] => L-Aspartate [extracellular]. L-aspartate transport to extracellular, no gene assigned. Closed in the default model.

Genes: cg1165, cg0592, cg0593, cg1438, cg1440, cg1441, cg1454, cg0356, cg0665, cg0998, cg1243, cg1088, cg1089, cg1412